mannitol degradation II in an organism or community that the file does not name
Subsystem of filtered-Reactions.tbl (DriesClose/Validation-PaRMMoSaHN), a genome-scale metabolic model of an organism or community that the file does not name. It holds 6 reactions and 3 genes.

- NAD + D-Mannitol <=> H+ + NADH + D-Mannose in the cytosol. mannitol:NAD+ 1-oxidoreductase (EC 1.1.1.255), encoded by KDHFCO_10325.
- ATP + D-Mannose => H+ + ADP + D-mannose-6-phosphate in the cytosol. ATP:D-mannose 6-phosphotransferase (EC 2.7.1.7), encoded by KDHFCO_11945.
- D-mannose-6-phosphate <=> D-fructose-6-phosphate in the cytosol. D-mannose-6-phosphate aldose-ketose-isomerase (EC 5.3.1.8), encoded by KDHFCO_09275.
- D-mannose-6-phosphate <=> 6-O-phosphonato-beta-D-fructofuranose in the cytosol. D-mannose-6-phosphate aldose-ketose-isomerase (EC 5.3.1.8), encoded by KDHFCO_09275.
- NAD + D-Mannitol <=> H+ + NADH + ALPHA-D-MANNOSE in the cytosol. mannitol:NAD+ 1-oxidoreductase (EC 1.1.1.255), encoded by KDHFCO_10325.
- NAD + D-Mannitol <=> H+ + NADH + beta-D-Mannose in the cytosol. mannitol:NAD+ 1-oxidoreductase (EC 1.1.1.255), encoded by KDHFCO_10325.

Genes: KDHFCO_09275, KDHFCO_11945, KDHFCO_10325